Alanine and Aspartate Metabolism in Achromobacter xylosoxidans
Subsystem of Achromobacter xylosoxidans GCA_001299215.1 (cristalzucsd/Achromobacter_xylosoxidans), a genome-scale metabolic model of Achromobacter xylosoxidans. It holds 9 reactions and 8 genes.
The model file names no subsystems; reactions are grouped by the subsystem or pathway that their identifiers have in BiGG, VMH, KEGG or MetaCyc, so a group may be only a fragment of its pathway.

- L-Alanine ⇌ D-Alanine in the cytoplasm. Alanine racemase (EC 5.1.1.1), encoded by G_CUK21117__46__1 or G_CUJ83808__46__1.
- H2O + D-Alanine + Flavin adenine dinucleotide oxidized → Flavin adenine dinucleotide reduced + Ammonium + Pyruvate in the cytoplasm. D-Amino acid dehydrogenase (EC 1.4.99.1), encoded by G_CUK04163__46__1.
- 2-Oxoglutarate + L-Alanine ⇌ L-Glutamate + Pyruvate in the cytoplasm. L-alanine transaminase (EC 2.6.1.2), encoded by G_CUK09640__46__1.
- 2-Oxoglutarate + L-Aspartate ⇌ L-Glutamate + Oxaloacetate in the cytoplasm. Aspartate transaminase (EC 2.6.1.1), encoded by G_CUJ84904__46__1 or G_CUJ84904__46__1.
- H2O + L-Asparagine → Ammonium + L-Aspartate in the periplasm. L-asparaginase (EC 3.5.1.38, 3.5.5.4, 3.5.1.1), encoded by G_CUJ99527__46__1.
- L-Aspartate → Ammonium + Fumarate in the cytoplasm. L-aspartase (EC 4.3.1.1), encoded by G_CUK13820__46__1.
- H2O + L-Asparagine → L-Aspartate + Ammonium in the cytoplasm. L-asparaginase (EC 3.5.1.38, 3.5.5.4, 3.5.1.1), encoded by G_CUJ99527__46__1.
- L-Aspartate + Ammonium + ATP → H+ + Diphosphate + AMP + L-Asparagine in the cytoplasm. Asparagine synthetase (EC 6.3.1.1, 6.3.5.4), encoded by G_CUJ93900__46__1.
- L-Aspartate + ATP + L-Glutamine + H2O → H+ + Diphosphate + L-Glutamate + AMP + L-Asparagine in the cytoplasm. Asparagine synthase (glutamine-hydrolysing) (EC 6.3.5.4), encoded by G_CUJ93900__46__1.

Genes: G_CUK21117__46__1, G_CUJ83808__46__1, G_CUK09640__46__1, G_CUJ84904__46__1, G_CUK13820__46__1, G_CUJ99527__46__1, G_CUJ93900__46__1, G_CUK04163__46__1